Path2Models BMID000000140268: Pentose phosphate pathway
Organism: Salmonella enterica subsp. enterica serovar Typhi str. Ty2
31 reactions and 64 genes.
The model assigns no subsystems; reactions are grouped by the KEGG pathway of their KEGG reaction, so a group may be only a fragment of its pathway. Arrows are two-way because the pipeline did not curate directions.

- D-fructofuranose 1,6-bisphosphate(4-) <=> D-glyceraldehyde 3-phosphate + glycerone phosphate in the intracellular. D-fructose-1,6-bisphosphate D-glyceraldehyde-3-phosphate-lyase (glycerone-phosphate-forming) (EC 4.1.2.13), encoded by t0715 or t2987 or MetaCyc_GH9O_692_MONOMER or MetaCyc_GH9O_880_MONOMER or MetaCyc_GH9O_3619_MONOMER or MetaCyc_GH9O_3816_MONOMER or MetaCyc_GH9O_4688_MONOMER or MetaCyc_GH9O_4971_MONOMER or MetaCyc_GH9O_5042_MONOMER.
- pyruvate + D-glyceraldehyde 3-phosphate <=> 2-dehydro-3-deoxy-6-phosphonato-D-gluconate(3-) in the intracellular. 2-dehydro-3-deoxy-D-gluconate-6-phosphate D-glyceraldehyde-3-phosphate-lyase (EC 4.1.2.-, 4.1.2.14), encoded by t0993 or MetaCyc_GH9O_1283_MONOMER.
- H(+) + 2-dehydro-3-deoxy-6-phosphonato-D-gluconate(3-) + ADP <=> ATP + 2-dehydro-3-deoxy-D-gluconate in the intracellular. ATP:2-dehydro-3-deoxy-D-gluconate 6-phosphotransferase (EC 2.7.1.45), encoded by t3905 or MetaCyc_GH9O_4476_MONOMER.
- H2O + 2-dehydro-3-deoxy-6-phosphonato-D-gluconate(3-) <=> 6-phosphonatooxy-D-gluconate in the intracellular. 6-Phospho-D-gluconate hydro-lyase(2-dehydro-3-deoxy-6-phospho-D-gluconate-forming) (EC 4.2.1.12), encoded by t0992 or MetaCyc_GH9O_1282_MONOMER.
- CO(2) + D-ribulose 5-phosphate(2-) + NADPH <=> 6-phosphonatooxy-D-gluconate + NADP(+) in the intracellular. 6-phospho-D-gluconate:NADP+ 2-oxidoreductase (decarboxylating) (EC 1.1.1.-, 1.1.1.44), encoded by t0792 or MetaCyc_GH9O_949_MONOMER.
- H2O + 6-O-phosphono-D-glucono-1,5-lactone <=> H(+) + 6-phosphonatooxy-D-gluconate in the intracellular. 6-Phospho-D-glucono-1,5-lactone lactonohydrolase (EC 3.1.1.31), encoded by t2102 or MetaCyc_GH9O_2732_MONOMER.
- H(+) + 6-phosphonatooxy-D-gluconate + ADP <=> ATP + D-gluconate in the intracellular. ATP:D-Gluconate 6-phosphotransferase (EC 2.7.1.12), encoded by t3980 or MetaCyc_GH9O_4387_MONOMER or MetaCyc_GH9O_5632_MONOMER.
- H(+) + 2-dehydro-D-gluconate + NADPH <=> D-gluconate + NADP(+) in the intracellular. D-gluconate:NADP+ 2-oxidoreductase (EC 1.1.1.215), encoded by t3873 or MetaCyc_GH9O_4520_MONOMER.
- H(+) + D-gluconate + FAD <=> H(+) + FADH2 + 2-dehydro-D-gluconate in the intracellular. D-Gluconate:(acceptor) 2-oxidoreductase (EC 1.1.99.3), encoded by t3873.
- H2O + D-glucono-1,5-lactone <=> H(+) + D-gluconate in the intracellular. D-Glucono-1,5-lactone lactonohydrolase (EC 3.1.1.17), no gene assigned.
- H(+) + 6-O-phosphono-D-glucono-1,5-lactone + NADPH <=> NADP(+) + beta-D-glucose 6-phosphate(2-) in the intracellular. D-glucose-6-phosphate:NADP+ 1-oxidoreductase (EC 1.1.1.49), encoded by t0991 or MetaCyc_GH9O_1280_MONOMER.
- alpha-D-glucose 6-phosphate(2-) <=> beta-D-glucose 6-phosphate(2-) in the intracellular. alpha-D-Glucose 6-phosphate ketol-isomerase (EC 5.1.3.15, 5.3.1.9), encoded by t4127.
- H(+) + D-glucono-1,5-lactone + NADPH <=> beta-D-glucose + NADP(+) in the intracellular. beta-D-Glucose:NADP+ 1-oxoreductase (EC 1.1.1.119, 1.1.1.47), encoded by MetaCyc_GH9O_207_MONOMER.
- D-glyceraldehyde 3-phosphate + acetaldehyde <=> 2-deoxy-D-ribofuranose 5-phosphate(2-) in the intracellular. 2-deoxy-D-ribose-5-phosphate acetaldehyde-lyase (D-glyceraldehyde-3-phosphate-forming) (EC 4.1.2.4), encoded by t4610 or MetaCyc_GH9O_5736_MONOMER.
- H(+) + 2-deoxy-D-ribofuranose 5-phosphate(2-) + ADP <=> ATP + Deoxyribose in the intracellular. R02750 (EC 2.7.1.15), encoded by t3634 or t3725.
- 2-deoxy-alpha-D-ribose 1-phosphate(2-) <=> 2-deoxy-D-ribofuranose 5-phosphate(2-) in the intracellular. 2-deoxy-D-ribose 1-phosphate 1,5-phosphomutase (EC 5.4.2.7), encoded by t4612 or MetaCyc_GH9O_5738_MONOMER.
- sedoheptulose 7-phosphate(2-) + D-glyceraldehyde 3-phosphate <=> D-xylulose 5-phosphate(2-) + D-ribose 5-phosphate in the intracellular. Sedoheptulose-7-phosphate:D-glyceraldehyde-3-phosphate glycolaldehyde transferase (EC 2.2.1.1), encoded by t0385 or t0523 or t0524 or t2996 or MetaCyc_GH9O_476_MONOMER or MetaCyc_GH9O_3825_MONOMER.
- H(+) + AMP + 5-phosphoribosyl diphosphate <=> ATP + D-ribose 5-phosphate in the intracellular. ATP:D-ribose-5-phosphate diphosphotransferase (EC 2.7.6.1), encoded by t1096 or MetaCyc_GH9O_1444_MONOMER.
- alpha-D-ribose 1-phosphate(2-) <=> D-ribose 5-phosphate in the intracellular. D-Ribose 1,5-phosphomutase (EC 5.4.2.2, 5.4.2.7), encoded by t4612 or t2177 or MetaCyc_GH9O_5738_MONOMER.
- H(+) + ADP + D-ribose 5-phosphate <=> ATP + beta-D-ribose in the intracellular. ATP:D-ribose 5-phosphotransferase (EC 2.7.1.15), encoded by t3634 or t3725.
- D-ribulose 5-phosphate(2-) <=> D-ribose 5-phosphate in the intracellular. D-ribose-5-phosphate aldose-ketose-isomerase (EC 5.3.1.20, 5.3.1.6), encoded by t2981 or MetaCyc_GH9O_3808_MONOMER.
- D-xylulose 5-phosphate(2-) <=> D-ribulose 5-phosphate(2-) in the intracellular. D-Ribulose-5-phosphate 3-epimerase (EC 5.1.3.1), encoded by t3538 or t4023 or MetaCyc_GH9O_4323_MONOMER.
- D-xylulose 5-phosphate(2-) + D-erythrose 4-phosphate(2-) <=> D-glyceraldehyde 3-phosphate + beta-D-fructofuranose 6-phosphate(2-) in the intracellular. D-Fructose 6-phosphate:D-glyceraldehyde-3-phosphate glycolaldehyde transferase (EC 2.2.1.1), encoded by t0385 or t0523 or t0524 or t2996 or MetaCyc_GH9O_476_MONOMER or MetaCyc_GH9O_3825_MONOMER.
- D-erythrose 4-phosphate(2-) + beta-D-fructofuranose 6-phosphate(2-) <=> sedoheptulose 7-phosphate(2-) + D-glyceraldehyde 3-phosphate in the intracellular. sedoheptulose-7-phosphate:D-glyceraldehyde-3-phosphate glyceronetransferase (EC 2.2.1.2), encoded by t0007 or t0386 or MetaCyc_GH9O_7_MONOMER or MetaCyc_GH9O_477_MONOMER.
- H(+) + D-fructofuranose 1,6-bisphosphate(4-) + ADP <=> ATP + beta-D-fructofuranose 6-phosphate(2-) in the intracellular. ATP:D-fructose-6-phosphate 1-phosphotransferase (EC 2.7.1.11), encoded by t1206 or t3174 or t3557 or t3533 or t4469 or MetaCyc_GH9O_2011_MONOMER or MetaCyc_GH9O_5024_MONOMER.
- H2O + D-fructofuranose 1,6-bisphosphate(4-) <=> beta-D-fructofuranose 6-phosphate(2-) + phosphate in the intracellular. D-Fructose-1,6-bisphosphate 1-phosphohydrolase (EC 3.1.3.11), encoded by t3533 or t4469 or t1206 or t3174 or t3557 or MetaCyc_GH9O_5050_MONOMER or MetaCyc_GH9O_5545_MONOMER.
- beta-D-fructofuranose 6-phosphate(2-) <=> alpha-D-glucose 6-phosphate(2-) in the intracellular. alpha-D-Glucose 6-phosphate ketol-isomerase (EC 5.3.1.9), encoded by t4127 or MetaCyc_GH9O_5189_MONOMER.
- H(+) + AMP + D-fructofuranose 1,6-bisphosphate(4-) <=> ADP + beta-D-fructofuranose 6-phosphate(2-) in the intracellular. ADP:D-fructose-6-phosphate 1-phosphotransferase (EC 2.7.1.146), encoded by t1206 or t3174 or t3533 or t3557 or t4469.
- D-glucono-1,5-lactone + Ubiquinol <=> D-glucopyranose + Ubiquinone in the intracellular. D-glucose:ubiquinone oxidoreductase (EC 1.1.5.2), encoded by t0174.
- AH2 + D-glucono-1,5-lactone <=> D-glucopyranose + an oxidized electron acceptor in the intracellular. D-glucose:acceptor 1-oxidoreductase (EC 1.1.99.10, 1.1.99.35), encoded by t0174 or MetaCyc_GH9O_207_MONOMER.
- H(+) + 2-phospho-D-glycerate + ADP <=> D-glycerate + ATP in the intracellular. ATP:(R)-glycerate 2-phosphotransferase (EC 2.7.1.165, 2.7.1.31), encoded by MetaCyc_GH9O_4043_MONOMER.

Genes: t0715, t2987, MetaCyc_GH9O_692_MONOMER, MetaCyc_GH9O_880_MONOMER, MetaCyc_GH9O_3619_MONOMER, MetaCyc_GH9O_3816_MONOMER, MetaCyc_GH9O_4688_MONOMER, MetaCyc_GH9O_4971_MONOMER, MetaCyc_GH9O_5042_MONOMER, t1206, t3174, t3557, t3533, t4469, MetaCyc_GH9O_2011_MONOMER, MetaCyc_GH9O_5024_MONOMER, MetaCyc_GH9O_5050_MONOMER, MetaCyc_GH9O_5545_MONOMER, t4127, MetaCyc_GH9O_5189_MONOMER, t0993, MetaCyc_GH9O_1283_MONOMER, t3634, t3725, t4612, MetaCyc_GH9O_5738_MONOMER, t4610, MetaCyc_GH9O_5736_MONOMER, t1096, MetaCyc_GH9O_1444_MONOMER, t2177, t0385, t0523, t0524, t2996, MetaCyc_GH9O_476_MONOMER, MetaCyc_GH9O_3825_MONOMER, t2981, MetaCyc_GH9O_3808_MONOMER, t3538, t4023, MetaCyc_GH9O_4323_MONOMER, t0792, MetaCyc_GH9O_949_MONOMER, t2102, MetaCyc_GH9O_2732_MONOMER, t0991, MetaCyc_GH9O_1280_MONOMER, t3905, MetaCyc_GH9O_4476_MONOMER, t0992, MetaCyc_GH9O_1282_MONOMER, t3980, MetaCyc_GH9O_4387_MONOMER, MetaCyc_GH9O_5632_MONOMER, t0174, t0007, t0386, MetaCyc_GH9O_7_MONOMER, MetaCyc_GH9O_477_MONOMER, t3873, MetaCyc_GH9O_4520_MONOMER, MetaCyc_GH9O_207_MONOMER, MetaCyc_GH9O_4043_MONOMER